Generated by homology with MetaCyc database (JunGeng/Microbiota-D3): 3-hydroxypropanoate/4-hydroxybutanate cycle
Organism: Anaerobutyricum hallii DSM 3353
6 reactions and 6 genes.

1. acetyl-CoA C-acetyltransferase;acetoacetyl-CoA thiolase;acetyl-CoA acetyltransferase;acetoacetyl-CoA beta-ketothiolase (ACETYL-COA-ACETYLTRANSFER-RXN), EC 2.3.1.9
   2 acetyl-CoA ⇌ acetoacetyl-CoA + CoA  (system)
   Genes: KDJ91_RS14535

2. (S)-3-hydroxybutyryl-CoA dehydrogenase;hydroxybutyryl-coA dehydrogenase;(S)-3-hydroxybutanoyl-CoA dehydrogeanse (RXN-11662), EC 1.1.1.35
   NAD+ + (S)-3-hydroxybutanoyl-CoA ⇌ acetoacetyl-CoA + NADH + H+  (system)
   Genes: KDJ91_RS14525

3. crotonyl-CoA hydratase;(S)-3-hydroxybutanoyl-CoA hydratase;crotonase;(S)-3-hydroxybutanoyl-CoA hydro-lyase (crotonoyl-CoA-forming);3-hydroxybutyryl-CoA dehydratase (RXN-11667), EC 4.2.1.150
   (S)-3-hydroxybutanoyl-CoA ⇌ crotonyl-CoA + H2O  (system)
   Genes: KDJ91_RS14530

4. propionyl-CoA carboxylase;propionyl CoA carboxylase (PROPIONYL-COA-CARBOXY-RXN), EC 6.4.1.3
   ATP + hydrogencarbonate + propanoyl-CoA ⇌ ADP + (S)-methylmalonyl-CoA + H+ + phosphate  (system)
   Genes: KDJ91_RS05510

5. acetyl-CoA carboxyltransferase;acetyl-CoA carboxylase;acetyl-CoA carboxytransferase;acetyl/propionyl-coa carboxylase alpha chain;Biotin carboxylase;acetyl CoA carboxytransferase (RXN0-5055), EC 2.1.3.15
   acetyl-CoA + a [BCCP dimer]-N6-carboxybiotinyl-L-lysine → malonyl-CoA + a [BCCP dimer]-N6-biotinyl-L-lysine  (system)
   Genes: KDJ91_RS04205

6. biotin carboxylase;Biotin carboxylase (BIOTIN-CARBOXYL-RXN), EC 6.3.4.14
   ATP + hydrogencarbonate + a [BCCP dimer]-N6-biotinyl-L-lysine → ADP + H+ + phosphate + a [BCCP dimer]-N6-carboxybiotinyl-L-lysine  (system)
   Genes: KDJ91_RS04200

Genes: KDJ91_RS14535, KDJ91_RS04205, KDJ91_RS04200, KDJ91_RS14530, KDJ91_RS14525, KDJ91_RS05510